Carotenoid biosynthesis - Thermus thermophilus HB8
KEGG pathway ttj00906
Organism: Thermus thermophilus HB8 (Prokaryotes > Bacteria > Deinococcota > Thermus)
Derived from the reference map by orthology, which does not show that the pathway is active here.
Class: Metabolism > Metabolism of terpenoids and polyketides

Lycopene biosynthesis, geranylgeranyl-PP => lycopene (module M00097, complete in this genome):
Step 1: Geranylgeranyl diphosphate => Prephytoene diphosphate. 2 Geranylgeranyl diphosphate <=> Diphosphate + Prephytoene diphosphate (R02065, EC 2.5.1.32). Catalysed by 15-cis-phytoene synthase: TTHB101.
Step 2: Prephytoene diphosphate => 15-cis-Phytoene. Prephytoene diphosphate <=> Diphosphate + 15-cis-Phytoene (R04218, EC 2.5.1.32). Catalysed by 15-cis-phytoene synthase: TTHB101.
Step 3: 15-cis-Phytoene => 15,9'-dicis-Phytofluene. Reaction R09653. No gene is listed for this step.
Step 4: 15,9'-dicis-Phytofluene => 9,15,9'-tricis-zeta-Carotene. Reaction R09654. No gene is listed for this step.
Step 5: 9,15,9'-tricis-zeta-Carotene => 9,9'-dicis-zeta-Carotene. Reaction R09655. No gene is listed for this step.
Step 6: 9,9'-dicis-zeta-Carotene => 7,9,9'-tricis-Neurosporene. Reaction R09656. No gene is listed for this step.
Step 7: 7,9,9'-tricis-Neurosporene => 7,9,7',9'-tetracis-Lycopene. Reaction R09658. No gene is listed for this step.
Step 8: 7,9,7',9'-tetracis-Lycopene => Lycopene. Reaction R07512. No gene is listed for this step.
Step 9: From the product of step 2: 15-cis-Phytoene => all-trans-Phytofluene. 15-cis-Phytoene + Acceptor <=> all-trans-Phytofluene + Reduced acceptor (R09692, EC 1.3.99.28, 1.3.99.29, 1.3.99.31). Catalysed by phytoene desaturase: TTHB109.
Step 10: all-trans-Phytofluene => all-trans-zeta-Carotene. all-trans-Phytofluene + Acceptor <=> all-trans-zeta-Carotene + Reduced acceptor (R04787, EC 1.3.99.28, 1.3.99.29, 1.3.99.31). Catalysed by phytoene desaturase: TTHB109.
Step 11: all-trans-zeta-Carotene => all-trans-Neurosporene. all-trans-zeta-Carotene + Reduced acceptor + Oxygen <=> all-trans-Neurosporene + 2 H2O + Acceptor (R04798, EC 1.3.99.26, 1.3.99.28, 1.3.99.31). Catalysed by phytoene desaturase: TTHB109.
Step 12: all-trans-Neurosporene => Lycopene. all-trans-Neurosporene + Reduced acceptor + Oxygen <=> Lycopene + Acceptor + 2 H2O (R04800, EC 1.3.99.26, 1.3.99.31). Catalysed by phytoene desaturase: TTHB109.

Zeaxanthin biosynthesis, lycopene => beta-carotene => zeaxanthin (module M01045, complete in this genome):
Step 1: Lycopene <=> gamma-Carotene (R05341, EC 5.5.1.19). Catalysed by lycopene beta-cyclase: TTHB104.
Step 2: gamma-Carotene <=> beta-Carotene (R03824, EC 5.5.1.19). Catalysed by lycopene beta-cyclase: TTHB104.
Step 3: beta-Carotene => beta-Cryptoxanthin. beta-Carotene + 2 Reduced ferredoxin + H+ + Oxygen <=> beta-Cryptoxanthin + 2 Oxidized ferredoxin + H2O (R07558, EC 1.14.15.24). Catalysed by beta-carotene 3-hydroxylase: TTHB103.
Step 4: beta-Cryptoxanthin => Zeaxanthin. beta-Cryptoxanthin + 2 Reduced ferredoxin + H+ + Oxygen <=> Zeaxanthin + 2 Oxidized ferredoxin + H2O (R07559, EC 1.14.15.24). Catalysed by beta-carotene 3-hydroxylase: TTHB103.

Further reactions:
Prephytoene diphosphate => 15-cis-Phytoene. Prephytoene diphosphate <=> all-trans-Phytoene + Diphosphate (R07270, EC 2.5.1.32). Catalysed by 15-cis-phytoene synthase: TTHB101.

Modules complete in this genome:
Lycopene biosynthesis, geranylgeranyl-PP => lycopene (M00097)
Zeaxanthin biosynthesis, lycopene => beta-carotene => zeaxanthin (M01045)
